iMM1415 (ImNotaGit/MTA): Chondroitin sulfate degradation
Organism: Mus musculus
44 reactions and 10 genes.

1. Chondroitin sulfate A proteoglycan protease, lysosome (endosome) (CSAPASEly)
   Chondroitin sulfate A (GalNAc4S-GlcA) proteoglycan + H2O → Protein-linked serine residue (glycosaminoglycan attachment site) + Chondroitin sulfate A (GalNAc4S-GlcA), free chain  (lysosome)

2. Beta-N-acetylhexosaminidase A, lysosomal (NACHEXA1ly)
   Chondroitin sulfate A (GalNAc4S-GlcA), free chain + 2 H2O → N-Acetyl-D-galactosamine + Chondroitin sulfate A (GalNAc4S-GlcA), degradation product 2 + H+ + Sulfate  (lysosome)
   Genes: Hexa or (Hexa and Hexb)

3. Beta-glucuronidase, lysosomal (GLCAASE4ly)
   Chondroitin sulfate A (GalNAc4S-GlcA), degradation product 2 + H2O → Chondroitin sulfate A (GalNAc4S-GlcA), degradation product 3 + D-Glucuronate  (lysosome)
   Genes: Gusb

4. N-acetylgalactosamine-4-sulfatase, lysosomal (S4TASE2ly)
   Chondroitin sulfate A (GalNAc4S-GlcA), degradation product 3 + H2O ⇌ Chondroitin sulfate A (GalNAc4S-GlcA), degradation product 4 + H+ + Sulfate  (lysosome)
   Genes: Arsb or Arsb

5. Beta-N-acetylhexosaminidase, lysosomal (NACHEX2ly)
   Chondroitin sulfate A (GalNAc4S-GlcA), degradation product 4 + H2O → N-Acetyl-D-galactosamine + Chondroitin sulfate A (GalNAc4S-GlcA), degradation product 5  (lysosome)
   Genes: (Hexa and Hexb) or Hexa or Hexb

6. Degradation of proteoglycan linkage region, lysosomal (LINKDEG2ly)
   Chondroitin sulfate A (GalNAc4S-GlcA), degradation product 5 + 4 H2O → 2 D-Galactose + D-Glucuronate + H+ + Sulfate + D-Xylose  (lysosome)

7. N-acetylgalactosamine-4-sulfatase, lysosomal (S4TASE1ly)
   Chondroitin sulfate A (GalNAc4S-GlcA), free chain + H2O ⇌ Chondroitin sulfate A (GalNAc4S-GlcA), degradation product 1 + H+ + Sulfate  (lysosome)
   Genes: Arsb or Arsb

8. Beta-N-acetylhexosaminidase, lysosomal (NACHEX1ly)
   Chondroitin sulfate A (GalNAc4S-GlcA), degradation product 1 + H2O → N-Acetyl-D-galactosamine + Chondroitin sulfate A (GalNAc4S-GlcA), degradation product 2  (lysosome)
   Genes: (Hexa and Hexb) or Hexa or Hexb

9. N-acetylgalactosamine-4-sulfatase, lysosomal (S4TASE3ly)
   Chondroitin sulfate B / dermatan sulfate (IdoA2S-GalNAc4S), free chain + H2O ⇌ Chondroitin sulfate B / dermatan sulfate (IdoA2S-GalNAc4S), degradation product 1 + H+ + Sulfate  (lysosome)
   Genes: Arsb or Arsb

10. Beta-N-acetylhexosaminidase, lysosomal (NACHEX3ly)
   Chondroitin sulfate B / dermatan sulfate (IdoA2S-GalNAc4S), degradation product 1 + H2O → N-Acetyl-D-galactosamine + Chondroitin sulfate B / dermatan sulfate (IdoA2S-GalNAc4S), degradation product 2  (lysosome)
   Genes: Hexa or (Hexa and Hexb) or Hexb

11. Iduronate-2-sulfatase, lysosomal (S2TASE3ly)
   Chondroitin sulfate B / dermatan sulfate (IdoA2S-GalNAc4S), degradation product 2 + H2O → Chondroitin sulfate B / dermatan sulfate (IdoA2S-GalNAc4S), degradation product 3 + H+ + Sulfate  (lysosome)
   Genes: Ids or Ids

12. Alpha-L-iduronidase, lysosomal (IDOAASE4ly)
   Chondroitin sulfate B / dermatan sulfate (IdoA2S-GalNAc4S), degradation product 3 + H2O → Chondroitin sulfate A (GalNAc4S-GlcA), degradation product 3 + L-Iduronate  (lysosome)
   Genes: Idua

13. N-acetylgalactosamine-4-sulfatase, lysosomal (S4TASE4ly)
   Chondroitin sulfate E (GalNAc4,6diS-GlcA), free chain + H2O ⇌ Chondroitin sulfate E (GalNAc4,6diS-GlcA), degradation product 1 + H+ + Sulfate  (lysosome)
   Genes: Arsb or Arsb

14. N-acetylgalactosamine-6-sulfatase, lysosomal (S6TASE8ly)
   Chondroitin sulfate E (GalNAc4,6diS-GlcA), degradation product 1 + H2O ⇌ Chondroitin sulfate E (GalNAc4,6diS-GlcA), degradation product 2 + H+ + Sulfate  (lysosome)
   Genes: Ctsa and Glb1 and Galns and Neu1

15. Beta-N-acetylhexosaminidase, lysosomal (NACHEX8ly)
   Chondroitin sulfate E (GalNAc4,6diS-GlcA), degradation product 2 + H2O → N-Acetyl-D-galactosamine + Chondroitin sulfate E (GalNAc4,6diS-GlcA), degradation product 3  (lysosome)
   Genes: (Hexa and Hexb) or Hexb or Hexa

16. Beta-glucuronidase, lysosomal (GLCAASE7ly)
   Chondroitin sulfate E (GalNAc4,6diS-GlcA), degradation product 3 + H2O → Chondroitin sulfate E (GalNAc4,6diS-GlcA), degradation product 4 + D-Glucuronate  (lysosome)
   Genes: Gusb

17. Beta-N-acetylhexosaminidase A, lysosomal (NACHEXA8ly)
   Chondroitin sulfate E (GalNAc4,6diS-GlcA), degradation product 4 + 3 H2O → N-Acetyl-D-galactosamine + Chondroitin sulfate E (GalNAc4,6diS-GlcA), degradation product 7 + 2 H+ + 2 Sulfate  (lysosome)
   Genes: Hexa or (Hexa and Hexb)

18. Degradation of proteoglycan linkage region, lysosomal (LINKDEG4ly)
   Chondroitin sulfate E (GalNAc4,6diS-GlcA), degradation product 7 + 5 H2O → 2 D-Galactose + D-Glucuronate + 2 H+ + 2 Sulfate + D-Xylose  (lysosome)

19. N-acetylgalactosamine-4-sulfatase, lysosomal (S4TASE5ly)
   Chondroitin sulfate E (GalNAc4,6diS-GlcA), degradation product 4 + H2O ⇌ Chondroitin sulfate E (GalNAc4,6diS-GlcA), degradation product 5 + H+ + Sulfate  (lysosome)
   Genes: Arsb or Arsb

20. N-acetylgalactosamine-6-sulfatase, lysosomal (S6TASE9ly)
   Chondroitin sulfate E (GalNAc4,6diS-GlcA), degradation product 5 + H2O ⇌ Chondroitin sulfate E (GalNAc4,6diS-GlcA), degradation product 6 + H+ + Sulfate  (lysosome)
   Genes: Ctsa and Glb1 and Galns and Neu1

21. Beta-N-acetylhexosaminidase, lysosomal (NACHEX9ly)
   Chondroitin sulfate E (GalNAc4,6diS-GlcA), degradation product 6 + H2O → N-Acetyl-D-galactosamine + Chondroitin sulfate E (GalNAc4,6diS-GlcA), degradation product 7  (lysosome)
   Genes: (Hexa and Hexb) or Hexb or Hexa

22. N-acetylgalactosamine-6-sulfatase, lysosomal (S6TASE4ly)
   Chondroitin sulfate C (GalNAc6S-GlcA), free chain + H2O ⇌ Chondroitin sulfate C (GalNAc6S-GlcA), degradation product 1 + H+ + Sulfate  (lysosome)
   Genes: Ctsa and Glb1 and Galns and Neu1

23. Beta-N-acetylhexosaminidase, lysosomal (NACHEX4ly)
   Chondroitin sulfate C (GalNAc6S-GlcA), degradation product 1 + H2O → N-Acetyl-D-galactosamine + Chondroitin sulfate C (GalNAc6S-GlcA), degradation product 2  (lysosome)
   Genes: Hexa or (Hexa and Hexb) or Hexb

24. Beta-glucuronidase, lysosomal (GLCAASE5ly)
   Chondroitin sulfate C (GalNAc6S-GlcA), degradation product 2 + H2O → Chondroitin sulfate C (GalNAc6S-GlcA), degradation product 3 + D-Glucuronate  (lysosome)
   Genes: Gusb

25. Beta-N-acetylhexosaminidase A, lysosomal (NACHEXA4ly)
   Chondroitin sulfate C (GalNAc6S-GlcA), degradation product 3 + 2 H2O → N-Acetyl-D-galactosamine + Chondroitin sulfate C (GalNAc6S-GlcA), degradation product 5 + H+ + Sulfate  (lysosome)
   Genes: Hexa or (Hexa and Hexb)

26. Degradation of proteoglycan linkage region, lysosomal (LINKDEG3ly)
   Chondroitin sulfate C (GalNAc6S-GlcA), degradation product 5 + 4 H2O → 2 D-Galactose + D-Glucuronate + H+ + Sulfate + D-Xylose  (lysosome)

27. N-acetylgalactosamine-6-sulfatase, lysosomal (S6TASE5ly)
   Chondroitin sulfate C (GalNAc6S-GlcA), degradation product 3 + H2O ⇌ Chondroitin sulfate C (GalNAc6S-GlcA), degradation product 4 + H+ + Sulfate  (lysosome)
   Genes: Ctsa and Glb1 and Galns and Neu1

28. Beta-N-acetylhexosaminidase, lysosomal (NACHEX5ly)
   Chondroitin sulfate C (GalNAc6S-GlcA), degradation product 4 + H2O → N-Acetyl-D-galactosamine + Chondroitin sulfate C (GalNAc6S-GlcA), degradation product 5  (lysosome)
   Genes: Hexa or (Hexa and Hexb) or Hexb

29. N-acetylgalactosamine-6-sulfatase, lysosomal (S6TASE6ly)
   Chondroitin sulfate D (GlcNAc6S-GlcA2S), free chain + H2O ⇌ Chondroitin sulfate D (GlcNAc6S-GlcA2S), degradation product 1 + H+ + Sulfate  (lysosome)
   Genes: Ctsa and Glb1 and Galns and Neu1

30. Beta-N-acetylhexosaminidase, lysosomal (NACHEX6ly)
   Chondroitin sulfate D (GlcNAc6S-GlcA2S), degradation product 1 + H2O → N-Acetyl-D-galactosamine + Chondroitin sulfate D (GlcNAc6S-GlcA2S), degradation product 2  (lysosome)
   Genes: (Hexa and Hexb) or Hexb or Hexa

31. Glucuronate-2-sulfatase, lysosomal (S2TASE4ly)
   Chondroitin sulfate D (GlcNAc6S-GlcA2S), degradation product 2 + H2O → Chondroitin sulfate D (GlcNAc6S-GlcA2S), degradation product 3 + H+ + Sulfate  (lysosome)

32. Beta-glucuronidase, lysosomal (GLCAASE6ly)
   Chondroitin sulfate D (GlcNAc6S-GlcA2S), degradation product 3 + H2O → Chondroitin sulfate D (GlcNAc6S-GlcA2S), degradation product 4 + D-Glucuronate  (lysosome)
   Genes: Gusb

33. Beta-N-acetylhexosaminidase A, lysosomal (NACHEXA6ly)
   Chondroitin sulfate D (GlcNAc6S-GlcA2S), degradation product 4 + 2 H2O → N-Acetyl-D-galactosamine + Chondroitin sulfate D (GlcNAc6S-GlcA2S), degradation product 6 + H+ + Sulfate  (lysosome)
   Genes: Hexa or (Hexa and Hexb)

34. Glucuronate-2-sulfatase, lysosomal (S2TASE5ly)
   Chondroitin sulfate D (GlcNAc6S-GlcA2S), degradation product 6 + H2O → Chondroitin sulfate C (GalNAc6S-GlcA), degradation product 5 + H+ + Sulfate  (lysosome)

35. N-acetylgalactosamine-6-sulfatase, lysosomal (S6TASE7ly)
   Chondroitin sulfate D (GlcNAc6S-GlcA2S), degradation product 4 + H2O ⇌ Chondroitin sulfate D (GlcNAc6S-GlcA2S), degradation product 5 + H+ + Sulfate  (lysosome)
   Genes: Ctsa and Glb1 and Galns and Neu1

36. Beta-N-acetylhexosaminidase, lysosomal (NACHEX7ly)
   Chondroitin sulfate D (GlcNAc6S-GlcA2S), degradation product 5 + H2O → N-Acetyl-D-galactosamine + Chondroitin sulfate D (GlcNAc6S-GlcA2S), degradation product 6  (lysosome)
   Genes: (Hexa and Hexb) or Hexb or Hexa

37. Chondroitin sulfate B proteoglycan protease, lysosome (endosome) (CSBPASEly)
   Chondroitin sulfate B / dermatan sulfate (IdoA2S-GalNAc4S) proteoglycan + H2O → Protein-linked serine residue (glycosaminoglycan attachment site) + Chondroitin sulfate B / dermatan sulfate (IdoA2S-GalNAc4S), free chain  (lysosome)

38. Beta-N-acetylhexosaminidase A, lysosomal (NACHEXA2ly)
   Chondroitin sulfate B / dermatan sulfate (IdoA2S-GalNAc4S), free chain + 2 H2O → N-Acetyl-D-galactosamine + Chondroitin sulfate B / dermatan sulfate (IdoA2S-GalNAc4S), degradation product 2 + H+ + Sulfate  (lysosome)
   Genes: Hexa or (Hexa and Hexb)

39. Chondroitin sulfate C proteoglycan protease, lysosome (endosome) (CSCPASEly)
   Chondroitin sulfate C (GalNAc6S-GlcA) proteoglycan + H2O → Protein-linked serine residue (glycosaminoglycan attachment site) + Chondroitin sulfate C (GalNAc6S-GlcA), free chain  (lysosome)

40. Beta-N-acetylhexosaminidase A, lysosomal (NACHEXA3ly)
   Chondroitin sulfate C (GalNAc6S-GlcA), free chain + 2 H2O → N-Acetyl-D-galactosamine + Chondroitin sulfate C (GalNAc6S-GlcA), degradation product 2 + H+ + Sulfate  (lysosome)
   Genes: Hexa or (Hexa and Hexb)

41. Chondroitin sulfate D proteoglycan protease, lysosome (endosome) (CSDPASEly)
   Chondroitin sulfate D (GlcNAc6S-GlcA2S) proteoglycan + H2O → Protein-linked serine residue (glycosaminoglycan attachment site) + Chondroitin sulfate D (GlcNAc6S-GlcA2S), free chain  (lysosome)

42. Beta-N-acetylhexosaminidase A, lysosomal (NACHEXA5ly)
   Chondroitin sulfate D (GlcNAc6S-GlcA2S), free chain + 2 H2O → N-Acetyl-D-galactosamine + Chondroitin sulfate D (GlcNAc6S-GlcA2S), degradation product 2 + H+ + Sulfate  (lysosome)
   Genes: Hexa or (Hexa and Hexb)

43. Chondroitin sulfate E proteoglycan protease, lysosome (endosome) (CSEPASEly)
   Chondroitin sulfate E (GalNAc4,6diS-GlcA) proteoglycan + H2O → Protein-linked serine residue (glycosaminoglycan attachment site) + Chondroitin sulfate E (GalNAc4,6diS-GlcA), free chain  (lysosome)

44. Beta-N-acetylhexosaminidase A, lysosomal (NACHEXA7ly)
   Chondroitin sulfate E (GalNAc4,6diS-GlcA), free chain + 3 H2O → N-Acetyl-D-galactosamine + Chondroitin sulfate E (GalNAc4,6diS-GlcA), degradation product 3 + 2 H+ + 2 Sulfate  (lysosome)
   Genes: Hexa or (Hexa and Hexb)

Genes: Gusb, Idua, Hexa, Hexb, Ids, Arsb, Ctsa, Glb1, Galns, Neu1